Isoquinoline alkaloid biosynthesis in Pseudanabaena sp. PCC 7367
Subsystem of Path2Models BMID000000142781, a genome-scale metabolic model of Pseudanabaena sp. PCC 7367. It holds 2 reactions and 2 genes.
The model assigns no subsystems; reactions are grouped by the KEGG pathway of their KEGG reaction, so a group may be only a fragment of its pathway. Arrows are two-way because the pipeline did not curate directions.

1. L-tyrosine:2-oxoglutarate aminotransferase, EC 2.6.1.1, 2.6.1.5, 2.6.1.57, 2.6.1.9
   2-oxoglutarate + L-tyrosine zwitterion <-> 3-(4-hydroxyphenyl)pyruvate + L-glutamate  (intracellular)
   Genes: Pse7367_0814 or Pse7367_1327

2. L-Tyrosine:oxygen oxidoreductase (deaminating), EC 1.4.3.2
   H(+) + H2O + dioxygen + L-tyrosine zwitterion <-> H(+) + NH4(+) + 3-(4-hydroxyphenyl)pyruvate + hydrogen peroxide  (intracellular)
   Genes: Pse7367_0814 or Pse7367_1327